One subsystem of Enterococcus faecium 504 (maitevs/proyecto_redes), a genome-scale metabolic model of Enterococcus faecium 504: 6 reactions and 13 genes.
The model file names no subsystems; reactions are grouped by the subsystem or pathway that their identifiers have in BiGG, VMH, KEGG or MetaCyc, so a group may be only a fragment of its pathway.

reaction | equation | compartment | EC | gene rule | PMID
Thioredoxin reductase (EC 1.8.1.9) | H+ + NADPH + Oxidized thioredoxin ⇌ NADP+ + Reduced thioredoxin | cytosol | - | HMPREF1347_RS13890 or HMPREF1347_RS04680 | -
Thiosulfate thiol sulfurtransferase | 2 Reduced glutathione + Thiosulfate(2-) ⇌ Sulfite + Oxidized glutathione + Hydrosulfide + H+ | cytosol | - | E6A31_RS02355 or HMPREF1347_RS14950 or HMPREF1347_RS05395 or E6A31_RS02360 or WP_002375563.1 | -
S-Alkyl-L-cysteine S-oxide alkyl-sulfenate-lyase | S-Alkyl-L-cysteine-S-oxide ⇌ 2-aminoacrylic acid + Alkyl sulfenate | cytosol | - | HMPREF1347_RS04670 or WP_002319320.1 | -
Thiol-containing-reductant:hydroperoxide oxidoreductase | 2 Aryl thiol + Hydroperoxide ⇌ H2O + Alcohol + Oxidized thiol-containing reductant (R-S-S-R) | cytosol | - | ahpC or WP_002307605.1 | -
2-mercaptoethanesulfonate,acetoacetate:NADP+ oxidoreductase | Acetoacetate + Coenzyme M + NADP+ ⇌ CO2 + NADPH + 2-(2-Oxopropylthio)ethanesulfonate | cytosol | - | trxB | -
S-Methyl-3-phospho-1-thio-D-glycerate phosphohydrolase | H2O + S-Methyl-3-phospho-1-thio-D-glycerate ⇌ phosphate + S-Methyl-1-thio-D-glycerate | cytosol | - | WP_002319125.1 | -

Subsystem: Sulfur metabolism